OCT_reduced_model_CF_WT_P2_Bio143 (LewisLabUCSD/iCHO3K): GLYCEROLIPID METABOLISM
Organism: an organism or community that the file does not name
7 reactions and 19 genes.

1. Glyceraldehyde oxidoreductase (NADP)
   nicotinamide adenine dinucleotide phosphate + glycerol ⇌ proton + nicotinamide adenine dinucleotide phosphate - reduced + d-glyceraldehyde  (cytosol)
   Genes: Akr1a1 or Akr1b1 or Akr1b8

2. 1-acylglycerol-3-phosphate O-acyltransferase 1
   rtotal2coa c + lysophosphatidic acid → coenzyme a + phosphatidate(2-)  (cytosol)
   Genes: Agpat1 or Agpat2 or Agpat3 or Agpat4 or Agpat5 or Gpat4

3. phosphatidic acid phosphatase
   h2o + phosphatidate(2-) → phosphate + Diacylglycerol  (cytosol)
   Genes: Plpp3 or Plpp1 or Plpp2 or Plpp5

4. diacylglycerol acyltransferase
   Diacylglycerol + rtotal3coa c → coenzyme a + triglyceride  (cytosol)
   Genes: Dgat2 or Dgat1

5. Triacylglycerol Lipase
   h2o + triglyceride → proton + Diacylglycerol + r total 3 position  (cytosol)
   Genes: Lpl or Pnpla3 or Pnpla2

6. dihydroxyacetone phosphate acyltransferase
   dihydroxyacetone phosphate + rtotalcoa c → coenzyme a + Dihydroxyacetone phosphate acyl ester  (cytosol)
   Genes: Gnpat

7. dihydroxyacetone phosphate acyltransferase
   dihydroxyacetone phosphate + rtotalcoa → coenzyme a + Dihydroxyacetone phosphate acyl ester  (peroxisome)
   Genes: Gnpat